Propanoate metabolism - Listeria monocytogenes M7 (serotype 4a)
KEGG pathway lmq00640
Organism: Listeria monocytogenes M7 (serotype 4a) (Prokaryotes > Bacteria > Bacilli > Listeria)
Genes are placed on KEGG's reference pathway by orthology. The organism may not use every step.
Class: Metabolism > Carbohydrate metabolism

## Reactions
3-Oxopropanoate => Acetyl-CoA. 3-Oxopropanoate + CoA + NAD+ <=> Acetyl-CoA + CO2 + NADH + H+ (R00705, EC 1.2.1.18, 1.2.1.27). Catalysed by malonate-semialdehyde dehydrogenase (acetylating) / methylmalonate-semialdehyde dehydrogenase: iolA (LMM7_0409).
3-Oxopropanoate => Acetyl-CoA. 3-Oxopropanoate + CoA + NADP+ <=> Acetyl-CoA + CO2 + NADPH + H+ (R00706, EC 1.2.1.18). Catalysed by malonate-semialdehyde dehydrogenase (acetylating) / methylmalonate-semialdehyde dehydrogenase: iolA.
Propanoyl-CoA <=> Propionyladenylate. Propionyladenylate + CoA <=> AMP + Propanoyl-CoA (R00926, EC 6.2.1.1). Catalysed by acetyl-CoA synthetase: acs (LMM7_2831).
Propionyladenylate <=> Propanoate. ATP + Propanoate <=> Diphosphate + Propionyladenylate (R01354, EC 6.2.1.1). Catalysed by acetyl-CoA synthetase: acs.
Propanoyl phosphate <=> Propanoyl-CoA. Propanoyl-CoA + Orthophosphate <=> Propanoyl phosphate + CoA (R00921, EC 2.3.1.222, 2.3.1.8). Catalysed by phosphate acetyltransferase: pta (LMM7_2204); phosphate propanoyltransferase: pduL (LMM7_1166).
2-Oxobutanoate <=> Propanoyl-CoA. 2-Oxobutanoate + CoA <=> Propanoyl-CoA + Formate (R06987, EC 2.3.1.54). Catalysed by formate C-acetyltransferase: pflA (LMM7_2010), pflB (LMM7_1492).
Thiamin diphosphate + 2-Oxobutanoate => 2-(alpha-Hydroxypropyl)thiamine diphosphate. 2-Oxobutanoate + Thiamin diphosphate <=> 2-(alpha-Hydroxypropyl)thiamine diphosphate + CO2 (R10996, EC 1.2.4.4). Catalysed by 2-oxoisovalerate dehydrogenase E1 component subunit alpha: bkdA1 (LMM7_1457); 2-oxoisovalerate dehydrogenase E1 component subunit beta: bkdA2 (LMM7_1458).
2-(alpha-Hydroxypropyl)thiamine diphosphate + Enzyme N6-(lipoyl)lysine <=> Enzyme N6-(S-propyldihydrolipoyl)lysine + Thiamin diphosphate (R10997, EC 1.2.4.4). Catalysed by 2-oxoisovalerate dehydrogenase E1 component subunit alpha: bkdA1; 2-oxoisovalerate dehydrogenase E1 component subunit beta: bkdA2.
Enzyme N6-(S-propyldihydrolipoyl)lysine => Enzyme N6-(dihydrolipoyl)lysine + Propanoyl-CoA. Propanoyl-CoA + Enzyme N6-(dihydrolipoyl)lysine <=> CoA + Enzyme N6-(S-propyldihydrolipoyl)lysine (R10998, EC 2.3.1.168). Catalysed by 2-oxoisovalerate dehydrogenase E2 component (dihydrolipoyl transacylase): bkdB (LMM7_1459).
Enzyme N6-(dihydrolipoyl)lysine => Enzyme N6-(lipoyl)lysine. Enzyme N6-(dihydrolipoyl)lysine + NAD+ <=> Enzyme N6-(lipoyl)lysine + NADH + H+ (R07618, EC 1.8.1.4). Catalysed by dihydrolipoyl dehydrogenase: pdhD (LMM7_1085), lpd (LMM7_1456).
Propanoate <=> Propanoyl-CoA. Acetyl-CoA + Propanoate <=> Acetate + Propanoyl-CoA (R00928, EC 2.8.3.1). Catalysed by propionate CoA-transferase: ydiF (LMM7_2273).
Propanoate <=> Propanoyl phosphate. ATP + Propanoate <=> ADP + Propanoyl phosphate (R01353, EC 2.7.2.1). Catalysed by acetate kinase: ackA (LMM7_1668), ackA (LMM7_1174).
Propenoyl-CoA => Propanoyl-CoA. Propanoyl-CoA + NADP+ <=> Propenoyl-CoA + NADPH + H+ (R00919, EC 1.3.1.-). Catalysed by acrylyl-CoA reductase (NADPH): yhdH (LMM7_0798).
Acetyl-CoA => Malonyl-CoA. ATP + Acetyl-CoA + HCO3- <=> ADP + Orthophosphate + Malonyl-CoA (R00742, EC 6.4.1.2). Catalysed by acetyl-CoA carboxylase, biotin carboxylase subunit: accC (LMM7_1442); acetyl-CoA carboxylase carboxyl transferase subunit alpha: accA (LMM7_1659); acetyl-CoA carboxylase carboxyl transferase subunit beta: accD (LMM7_1660); acetyl-CoA carboxylase biotin carboxyl carrier protein: accB (LMM7_1441).
(S)-Methylmalonate semialdehyde => Propanoyl-CoA. (S)-Methylmalonate semialdehyde + CoA + NAD+ <=> Propanoyl-CoA + CO2 + NADH + H+ (R00935, EC 1.2.1.27). Catalysed by malonate-semialdehyde dehydrogenase (acetylating) / methylmalonate-semialdehyde dehydrogenase: iolA.
2-Hydroxybutanoic acid <=> 2-Oxobutanoate. 2-Hydroxybutanoic acid + NAD+ <=> 2-Oxobutanoate + NADH + H+ (R01000, EC 1.1.1.27). Catalysed by L-lactate dehydrogenase: LMM7_1620, ldh (LMM7_0231), LMM7_1756.
Glycerone phosphate => Methylglyoxal. Glycerone phosphate <=> Methylglyoxal + Orthophosphate (R01016, EC 4.2.3.3). Catalysed by methylglyoxal synthase: mgsA (LMM7_1999).
Methylglyoxal => Hydroxyacetone. Methylglyoxal + NADPH + H+ <=> Hydroxyacetone + NADP+ (R02528, EC 1.1.1.-). Catalysed by NADP-dependent alcohol dehydrogenase: yqhD (LMM7_0584).
(S)-Lactaldehyde <=> Methylglyoxal. (S)-Lactaldehyde + NADP+ <=> Methylglyoxal + NADPH + H+ (R02260, EC 1.1.1.283). Catalysed by methylglyoxal/glyoxal reductase: dkgA (LMM7_0854).
Propane-1,2-diol => Propanal. Propane-1,2-diol <=> Propanal + H2O (R02376, EC 4.2.1.28). Catalysed by propanediol dehydratase large subunit: pduC (LMM7_1159); propanediol dehydratase medium subunit: pduD (LMM7_1160); propanediol dehydratase small subunit: pduE (LMM7_1161).
Propanal => Propane-1-ol. Propane-1-ol + NAD+ <=> Propanal + NADH + H+ (R02377, EC 1.1.1.202). Catalysed by 1-propanol dehydrogenase: pduQ (LMM7_1172).
Propanal => Propanoyl-CoA. Propanal + NAD+ + CoA <=> Propanoyl-CoA + NADH + H+ (R09097, EC 1.2.1.87). Catalysed by propionaldehyde dehydrogenase: pduP (LMM7_1171).
(S)-Lactate <=> Lactoyl-CoA. Lactoyl-CoA + Propanoate <=> (S)-Lactate + Propanoyl-CoA (R01449, EC 2.8.3.1). Catalysed by propionate CoA-transferase: ydiF.
